methanogenesis from acetate in an organism or community that the file does not name
Subsystem of C_acetobutylicum (DriesClose/Validation-PaRMMoSaHN), a genome-scale metabolic model of an organism or community that the file does not name. It holds 4 reactions and 4 genes.

1. acetyl-CoA:phosphate acetyltransferase, EC 2.3.1.8
   Phosphate + Acetyl-CoA <=> CoA + Acetylphosphate  (cytosol)
   Genes: BCPNCO_08995

2. ATP:acetate phosphotransferase, EC 2.7.2.1
   ATP + Acetate <=> ADP + Acetylphosphate  (cytosol)
   Genes: BCPNCO_09000

3. carbon monoxide dehydrogenase/acetyl-CoA synthase (CODH/ACS), EC 1.2.7.4
   H+ + Acetyl-CoA + H4MPT => CoA + CO + 5-Methyl-H4MPT  (cytosol)
   Genes: BCPNCO_00640 or BCPNCO_12765

4. carbon-monoxide,water:ferredoxin oxidoreductase, EC 1.2.7.4
   H2O + 2 Oxidizedferredoxin + CO <=> 3 H+ + CO2 + 2 Reducedferredoxin  (cytosol)
   Genes: BCPNCO_00640 or BCPNCO_12765